One subsystem of Bifidobacterium bifidum NCIMB 41171 (cgj-tang/MAMBO_MCMC_run), a genome-scale metabolic model of Bifidobacterium bifidum NCIMB 41171: 3 reactions and 3 genes.
The model file names no subsystems; reactions are grouped by the subsystem or pathway that their identifiers have in BiGG, VMH, KEGG or MetaCyc, so a group may be only a fragment of its pathway.

reaction | equation | compartment | EC | gene rule | PMID
D-Fructose-6-phosphate D-erythrose-4-phosphate-lyase | D-Fructose 6-phosphate + phosphate -> Acetyl phosphate + D-Erythrose 4-phosphate + H2O | cytosol | 4.1.2.22 | 0000000.0.peg.211 | -
D-Fructose 1-phosphate D-glyceraldehyde-3-phosphate-lyase | D-Fructose 1-phosphate <-> Dihydroxyacetone phosphate + D-Glyceraldehyde | cytosol | 4.1.2.13 | 0000000.0.peg.822 | -
Alpha-galactosidase (EC 3.2.1.22) | H2O + mannotriose (beta-1,4) <-> D-Galactose + Melibiose | cytosol | 3.2.1.22 | 0000000.0.peg.1721 | -

Subsystem: Fructose and mannose metabolism